One subsystem of conversion (BioSystemsUM/merlinv4_paper), a genome-scale metabolic model of an organism or community that the file does not name: 3 reactions and 3 genes.
The model file names no subsystems; reactions are grouped by the subsystem or pathway that their identifiers have in BiGG, VMH, KEGG or MetaCyc, so a group may be only a fragment of its pathway.

1. H++Cyanate+Bicarbonate=>CO2CO2+Carbamate
   Cyanate_CNO + H+_H + Bicarbonate_CHO3 → CO2 CO2_CO2 + Carbamate_CH2NO2  (4)
   Genes: SYNPCC7942_RS10665

2. H++Nitrate+Reducedferredoxin=>Oxidizedferredoxin+H2OH2O+Nitrite
   2 Reduced ferredoxin_R + Nitrate_NO3 + 2 H+_H → H2O H2O_H2O + 2 Oxidized ferredoxin_R + Nitrite_NO2  (4)
   Genes: SYNPCC7942_RS06330

3. H++Reducedferredoxin+Nitrite=>Oxidizedferredoxin+Ammonium+H2OH2O
   6 Reduced ferredoxin_R + Nitrite_NO2 + 8 H+_H → 2 H2O H2O_H2O + Ammonium_H4N + 6 Oxidized ferredoxin_R  (4)
   Genes: SYNPCC7942_RS06355

Subsystem: Nitrogen metabolism